One subsystem of Path2Models BMID000000142207, a genome-scale metabolic model of Anabaena sp. 90: 2 reactions and 1 gene.
The model assigns no subsystems; reactions are grouped by the KEGG pathway of their KEGG reaction, so a group may be only a fragment of its pathway. Arrows are two-way because the pipeline did not curate directions.

1. dienelactone hydrolase, EC 3.1.1.45
   H2O + 3-Chloro-2-methyldienelactone ⇌ H(+) + 3-chloro-2-methyl-maleylacetate  (intracellular)
   Genes: ANA_C11308

2. dienelactone hydrolase, EC 3.1.1.-, 3.1.1.45
   H2O + 2-chloro-5-methyl-dienelactone ⇌ H(+) + 2-chloro-5-methyl-maleylacetate  (intracellular)
   Genes: ANA_C11308

Subsystem: Toluene degradation